AGORA2 Staphylococcus epidermidis VCU117: Cholesterol metabolism
Organism: Staphylococcus epidermidis VCU117
4 reactions and 4 genes.

1. Dimethylallyltranstransferase (DMATT), EC 2.5.1.1
   Dimethylallyl diphosphate + Isopentenyl diphosphate → Geranyl diphosphate + Diphosphate  (cytosol)
   Genes: unknown gene and SEVCU117_RS00815 and unknown genes

2. Geranyltranstransferase (GRTT), EC 2.5.1.10
   Geranyl diphosphate + Isopentenyl diphosphate → Farnesyl diphosphate + Diphosphate  (cytosol)
   Genes: (SEVCU117_RS00815 and unknown genes or SEVCU117_RS00815

3. Farnesyltranstransferase (FRTT), EC 2.5.1.29
   Farnesyl diphosphate + Isopentenyl diphosphate → 2-trans,6-trans,10-trans-geranylgeranyl diphosphate(3-) + Diphosphate  (cytosol)
   Genes: SEVCU117_RS01020 or SEVCU117_RS01010

4. Farnesyltranstransferase (Trans, Trans, Cis-Geranylgeranyl Diphosphate-Generating) (FT), EC 2.5.1.-
   Farnesyl diphosphate + Isopentenyl diphosphate → Diphosphate + trans,trans,cis-Geranylgeranyl diphosphate  (cytosol)
   Genes: SEVCU117_RS06200